One subsystem of Path2Models BMID000000140643, a genome-scale metabolic model of Terriglobus saanensis (strain ATCC BAA-1853 / DSM 23119 / SP1PR4): 5 reactions and 7 genes.
The model assigns no subsystems; reactions are grouped by the KEGG pathway of their KEGG reaction, so a group may be only a fragment of its pathway. Arrows are two-way because the pipeline did not curate directions.

1. Digalactosylceramide galactohydrolase, EC 3.2.1.22
   H2O + lactosyl-N-acylsphingosine <-> D-galactosyl-N-acylsphingosine + D-galactopyranose  (intracellular)
   Genes: AciPR4_1700 or AciPR4_2725
   KEGG R04019, R06094

2. R06099, EC 3.2.1.23
   H2O + lactosyl-N-acylsphingosine <-> beta-D-glucosyl-(1<->1)-ceramide + D-galactopyranose  (intracellular)
   Genes: AciPR4_2659 or AciPR4_3454
   KEGG R03355, R06099

3. D-Glucosyl-N-acylsphingosine glucohydrolase, EC 3.2.1.45, 3.2.1.62
   H2O + beta-D-glucosyl-(1<->1)-ceramide <-> N-acylsphingosine + D-glucopyranose  (intracellular)
   Genes: AciPR4_1330 or AciPR4_3023 or AciPR4_4055
   KEGG R01498

4. UDP-glucose:N-acylsphingosine D-glucosyltransferase, EC 2.4.1.80
   H(+) + UDP + beta-D-glucosyl-(1<->1)-ceramide <-> N-acylsphingosine + UDP-D-glucose(2-)  (intracellular)
   Genes: AciPR4_3023 or AciPR4_4055 or AciPR4_1330
   KEGG R01497, R06275

5. UDP-galactose:beta-D-glucosyl-(1<->1)-ceramide beta-1,4-galactosyltransferase, EC 2.4.1.274, 2.4.1.275
   H(+) + UDP + lactosyl-N-acylsphingosine <-> beta-D-glucosyl-(1<->1)-ceramide + UDP-alpha-D-galactose  (intracellular)
   Genes: AciPR4_2659 or AciPR4_3454
   KEGG R03354, R06276

Genes: AciPR4_1700, AciPR4_2725, AciPR4_2659, AciPR4_3454, AciPR4_1330, AciPR4_3023, AciPR4_4055

Subsystem: Sphingolipid metabolism